A KEGG organism pathway
Organism: Shewanella baltica OS117 (Prokaryotes > Bacteria > other Gammaproteobacteria > Shewanella)
Projected from a reference pathway through KEGG orthologs, so not all of it need apply to this organism.
Only part of this genome's gene assignments is listed here.

Reactions
- 5-Fluoromuconolactone => 2-Maleylacetate. 5-Fluoromuconolactone + H2O <=> 2-Maleylacetate + Hydrofluoric acid (R08120, EC 3.1.1.45). Catalysed by carboxymethylenebutenolidase: Sbal117_0953, Sbal117_3517.
- 4-Fluoromuconolactone => 2-Maleylacetate. 4-Fluoromuconolactone + H2O <=> 2-Maleylacetate + Hydrofluoric acid (R08121, EC 3.1.1.45). Catalysed by carboxymethylenebutenolidase: Sbal117_0953, Sbal117_3517.

Name of this pathway: Fluorobenzoate degradation - Shewanella baltica OS117
KEGG pathway sbs00364
Class: Metabolism > Xenobiotics biodegradation and metabolism
